One subsystem of AGORA2 Fulvimarina pelagi DSM 15513, a genome-scale metabolic model of Fulvimarina pelagi DSM 15513, version 2.01: 42 reactions and 26 genes.

1. Adenylate Kinase, EC 2.7.4.3
   AMP + ATP <=> 2 ADP  (cytosol)
   Genes: AUL26_RS00120

2. adenylate kinase (Inorganic triphosphate), EC 2.7.4.3
   AMP + triphosphate(5-) <=> ADP + Diphosphate  (cytosol)
   Genes: AUL26_RS00120

3. Adenylate Cyclase, EC 4.6.1.1
   ATP => 3,5-cyclic AMP(1-) + Diphosphate  (cytosol)
   Genes: (AUL26_RS12365 or AUL26_RS16855 or AUL26_RS15435) or (AUL26_RS16855 or AUL26_RS12365 or AUL26_RS15435)

4. ADPribose Diphosphatase, EC 3.6.1.13
   ADPribose + H2O => AMP + 2 H+ + alpha-D-Ribose 5-phosphate  (cytosol)
   Genes: AUL26_RS08350

5. Adenylosuccinate Synthase, EC 6.3.4.4
   L-aspartate + GTP + IMP => N6-(1,2-Dicarboxyethyl)-AMP + GDP + 2 H+ + phosphate  (cytosol)
   Genes: AUL26_RS02225

6. AMP nucleosidase, EC 3.2.2.4
   AMP + H2O => Adenine + alpha-D-Ribose 5-phosphate  (cytosol)
   Genes: AUL26_RS02525

7. adenine deaminase, EC 3.5.4.2
   Adenine + H2O + H+ => Hypoxanthine + Ammonium  (cytosol)
   Genes: AUL26_RS10420

8. hypoxanthine dehydrogenase, EC 1.17.1.4
   H2O + Hypoxanthine + NAD+ => H+ + NADH + Xanthine  (cytosol)
   Genes: AUL26_RS15305 or AUL26_RS09190 or AUL26_RS09185 or AUL26_RS09185

9. 3, 5-Bisphosphate Nucleotidase, EC 3.1.3.7, 3.1.3.97
   H2O + adenosine 3,5-bismonophosphate(4-) => AMP + phosphate  (cytosol)
   Genes: AUL26_RS16530

10. Cytidylate Kinase (CMP), EC 2.7.4.14, 2.7.4.25
   ATP + CMP <=> ADP + CDP  (cytosol)
   Genes: AUL26_RS08315

11. Nucleoside-Diphosphate Kinase (ATP:CDP), EC 2.7.4.6
   ATP + CDP <=> ADP + CTP  (cytosol)
   Genes: AUL26_RS07170

12. dCTP deaminase, EC 3.5.4.13
   CTP + H2O + H+ => Ammonium + UTP  (cytosol)
   Genes: AUL26_RS14210

13. CTP Synthase (NH3), EC 6.3.4.2
   ATP + Ammonium + UTP => ADP + CTP + 2 H+ + phosphate  (cytosol)
   Genes: AUL26_RS04825

14. ribonucleoside-triphosphate reductase (CTP), EC 1.17.4.2
   CTP + Reduced thioredoxin => dCTP + H2O + Oxidized thioredoxin  (cytosol)

15. dCTP deaminase, EC 3.5.4.13
   dCTP + H2O + H+ => dUTP + Ammonium  (cytosol)
   Genes: AUL26_RS14210

16. Nucleoside-Diphosphate Kinase (ATP:dUDP), EC 2.7.4.6
   ATP + dUDP <=> ADP + dUTP  (cytosol)
   Genes: AUL26_RS07170

17. Nucleoside-Diphosphate Kinase (ATP:dCDP), EC 2.7.4.6
   ATP + dCDP <=> ADP + dCTP  (cytosol)
   Genes: AUL26_RS07170

18. Nucleoside-Diphosphate Kinase (ATP:UDP), EC 2.7.4.6
   ATP + UDP <=> ADP + UTP  (cytosol)
   Genes: AUL26_RS07170

19. Cytidylate Kinase (dCMP), EC 2.7.4.13, 2.7.4.14, 2.7.4.25
   ATP + dCMP <=> ADP + dCDP  (cytosol)
   Genes: AUL26_RS08315

20. Deoxyguanylate Kinase (dGMP:ATP), EC 2.7.4.12, 2.7.4.13, 2.7.4.8
   ATP + dGMP <=> ADP + dGDP  (cytosol)
   Genes: AUL26_RS01475

21. Nucleoside-Diphosphate Kinase (ATP:dGDP), EC 2.7.4.6
   ATP + dGDP <=> ADP + dGTP  (cytosol)
   Genes: AUL26_RS07170

22. Guanosine ribohydrolase, EC 3.2.2.1
   Guanosine + H2O => Guanine + D-ribose  (cytosol)
   Genes: AUL26_RS17175

23. IMP Dehydrogenase, EC 1.1.1.205
   H2O + IMP + NAD+ => H+ + NADH + Xanthosine 5-phosphate  (cytosol)
   Genes: AUL26_RS09105 or AUL26_RS10260

24. GMP Synthase, EC 6.3.5.2
   ATP + L-glutamine + H2O + Xanthosine 5-phosphate => AMP + L-glutamate + GMP + 2 H+ + Diphosphate  (cytosol)
   Genes: AUL26_RS13170

25. Guanylate Kinase (GMP:ATP), EC 2.7.4.8
   ATP + GMP <=> ADP + GDP  (cytosol)
   Genes: AUL26_RS01475

26. guanylate kinase (GMPdATP), EC 2.7.4.8
   dATP + GMP <=> dADP + GDP  (cytosol)
   Genes: AUL26_RS01475

27. Nucleoside-Diphosphate Kinase (ATP:dADP), EC 2.7.4.6
   ATP + dADP <=> ADP + dATP  (cytosol)
   Genes: AUL26_RS07170

28. ATP:AMP Phosphotransferase Ec:2.7.4.11
   ATP + dAMP(2-) <=> ADP + dADP  (cytosol)
   Genes: AUL26_RS00120

29. Inosine hydrolase, EC 3.2.2.8
   H2O + Inosine => Hypoxanthine + D-ribose  (cytosol)
   Genes: AUL26_RS17175

30. Nucleoside-Diphosphate Kinase (ATP:GDP), EC 2.7.4.6
   ATP + GDP <=> ADP + GTP  (cytosol)
   Genes: AUL26_RS07170

31. guanosine-3,5-bis(diphosphate) 3-diphosphatase, EC 3.1.7.2
   H2O + Guanosine 3,5-bis(diphosphate) => GDP + Diphosphate  (cytosol)
   Genes: AUL26_RS10340

32. ribonucleoside-triphosphate reductase (ATP), EC 1.17.4.2
   ATP + Reduced thioredoxin => dATP + H2O + Oxidized thioredoxin  (cytosol)

33. ribonucleoside-triphosphate reductase (GTP), EC 1.17.4.2
   GTP + Reduced thioredoxin => dGTP + H2O + Oxidized thioredoxin  (cytosol)

34. Sulfate Adenylyltransferase, EC 2.7.7.4
   ATP + H+ + sulfate => 5-adenylyl sulfate(2-) + Diphosphate  (cytosol)
   Genes: AUL26_RS10940 or AUL26_RS10935

35. Adenylyl-Sulfate Kinase, EC 2.7.1.25
   5-adenylyl sulfate(2-) + ATP => ADP + H+ + Phosphoadenosine phosphosulfate  (cytosol)
   Genes: AUL26_RS10935

36. Thymidylate Synthase, EC 2.1.1.45
   dUMP + 5,10-Methylenetetrahydrofolate => 7,8-Dihydrofolate + dTMP  (cytosol)
   Genes: AUL26_RS09920

37. DTMP Kinase, EC 2.7.4.12, 2.7.4.13, 2.7.4.9
   ATP + dTMP => ADP + dTDP  (cytosol)
   Genes: AUL26_RS00670

38. Nucleoside-Diphosphate Kinase (ATP:dTDP), EC 2.7.4.6
   ATP + dTDP <=> ADP + dTTP  (cytosol)
   Genes: AUL26_RS07170

39. UMP Kinase, EC 2.7.4.14, 2.7.4.22, 2.7.4.4
   ATP + UMP <=> ADP + UDP  (cytosol)

40. Xanthosine hydrolase, EC 3.2.2.8
   H2O + xanthosine => D-ribose + Xanthine  (cytosol)
   Genes: AUL26_RS17175

41. ITPcytidine 5-phosphotransferase, EC 2.7.4.14
   Cytidine + ITP(3-) => CMP + H+ + IDP(3-)  (cytosol)
   Genes: AUL26_RS08315

42. Nucleoside-Diphosphate Kinase (ATP:IDP), EC 2.7.4.6
   ATP + IDP(3-) <=> ADP + ITP(3-)  (cytosol)
   Genes: AUL26_RS07170

Genes: AUL26_RS10420, AUL26_RS00120, AUL26_RS12365, AUL26_RS16855, AUL26_RS15435, AUL26_RS08350, AUL26_RS10935, AUL26_RS02225, AUL26_RS02525, AUL26_RS16530, AUL26_RS04825, AUL26_RS08315, AUL26_RS14210, AUL26_RS01475, AUL26_RS00670, AUL26_RS13170, AUL26_RS17175, AUL26_RS15305, AUL26_RS09190, AUL26_RS09185, AUL26_RS09105, AUL26_RS10260, AUL26_RS07170, AUL26_RS10340, AUL26_RS10940, AUL26_RS09920

Subsystem: Nucleotide interconversion